1798.4 (emmamglass/ProbioticsAndWomensHealth): Starch and sucrose metabolism
Organism: Mycobacterium triviale
14 reactions and 21 genes.
The model file names no subsystems; reactions are grouped by the subsystem or pathway that their identifiers have in BiGG, VMH, KEGG or MetaCyc, so a group may be only a fragment of its pathway.
Gene identifiers with a prefix, such as mkr:MKOR_29950, appear to be sequence matches in KEGG and can belong to other species.

1. ATP:alpha-maltose 1-phosphotransferase, EC 2.7.1.175
   Maltose + ATP <=> 4-O-alpha-D-glucopyranosyl-1-O-phosphonato-alpha-D-glucopyranose + ADP + H+  (cytosol)
   Genes: mkr:MKOR_29950

2. maltose glucohydrolase, EC 3.2.1.20
   H2O + Maltose <=> 2 ALPHA-D-GLUCOSE  (cytosol)
   Genes: mkr:MKOR_02960 or dco:SAMEA4475696_1400

3. R06088, EC 3.2.1.20, 3.2.1.26, 3.2.1.48
   H2O + Sucrose <=> ALPHA-D-GLUCOSE + FRUCTOSE  (cytosol)
   Genes: mkr:MKOR_02960 or dco:SAMEA4475696_1400

4. Alpha,Alpha-Trehalose:Orthophosphate Beta-D-Glucosyltransferase, EC 2.4.1.64
   beta-D-Glucose 1-phosphate + ALPHA-D-GLUCOSE => Phosphate + TRHL  (cytosol)
   Genes: mxe:MYXE_38450

5. R06228, EC 3.1.3.12
   Trehalose 6-phosphate + H2O <=> TRHL + Phosphate  (cytosol)
   Genes: mit:OCO_42020 or miz:BAB75_03510 or mmv:MYCMA_12645 or wch:wcw_0140

6. Maltose alpha-D-glucosylmutase, EC 5.4.99.16
   Maltose <=> TRHL  (cytosol)
   Genes: mkr:MKOR_29960

7. Hexokinase, EC 2.7.1.1, 2.7.1.4
   FRUCTOSE + ATP <=> ADP + H+ + 6-O-phosphonato-beta-D-fructofuranose  (cytosol)
   Genes: mkr:MKOR_38760 or micg:GJV80_01630

8. beta-D-Glucose 1-phosphate 1,6-phosphomutase, EC 5.4.2.6
   beta-D-Glucose 1-phosphate <=> beta-D-Glucose 6-phosphate  (cytosol)
   Genes: lpav:PLANPX_0170 or tau:Tola_2149

9. 1,4-alpha-D-Glucan:orthophosphate alpha-D-glucosyltransferase, EC 2.4.1.1
   Amylose + Glucose-1-phosphate <=> Starch + Phosphate  (cytosol)
   Genes: mnv:MNVI_39880 or mlu:Mlut_11750 or mkr:MKOR_08470

10. UDP glucuronic epimerase, EC 5.1.3.6
   UDPglucuronate <=> UDPgalacturonate  (cytosol)
   Genes: deo:CAY53_10930

11. D-Glucoside glucohydrolase, EC 3.2.1.21
   D-Glucoside + H2O <=> ROH + D-Glucose  (cytosol)
   Genes: mfol:DXT68_14260 or lxy:O159_27230

12. Cellobiose Glucohydrolase, EC 3.2.1.21
   CELB + H2O <=> 2 beta-D-Glucose  (cytosol)
   Genes: mfol:DXT68_14260 or lxy:O159_27230

13. Adenosine Diphosphate Glucose Pyrophosphorylase, EC 2.7.7.27
   ATP + Glucose-1-phosphate => ADPglucose + PPi  (cytosol)
   Genes: mkr:MKOR_00750

14. Udpglucose:D-Glucose-6-Phosphate 1-Alpha-D-Glucosyltransferase, Nucleus, EC 2.4.1.15
   UDP-glucose + 6-O-phosphonato-alpha-D-glucopyranose <=> UDP + Trehalose 6-phosphate  (cytosol)
   Genes: mkr:MKOR_36290